A KEGG organism pathway
Organism: Rummeliibacillus stabekisii (Prokaryotes > Bacteria > Bacilli > Rummeliibacillus)
The steps and any description are KEGG's general ones. This genome's genes are matched to them by orthology.
Only part of this genome's gene assignments is listed here. (part 2 of 6)

Reaction sequence 9:
3) Enzyme N6-(dihydrolipoyl)lysine <=> Enzyme N6-(lipoyl)lysine. Enzyme N6-(dihydrolipoyl)lysine + NAD+ <=> Enzyme N6-(lipoyl)lysine + NADH + H+ (R07618, EC 1.8.1.4). Catalysed by dihydrolipoyl dehydrogenase: ATY39_01280, ATY39_01925, ATY39_05000.
  Alternative to steps 1-2: 2-Oxoglutarate <=> Succinyl-CoA. 2 Reduced ferredoxin + Succinyl-CoA + CO2 + 2 H+ <=> 2 Oxidized ferredoxin + 2-Oxoglutarate + CoA (R01197, EC 1.2.7.11, 1.2.7.3). Catalysed by 2-oxoglutarate/2-oxoacid ferredoxin oxidoreductase subunit alpha: ATY39_03350; 2-oxoglutarate/2-oxoacid ferredoxin oxidoreductase subunit beta: ATY39_03355.
4) Succinyl-CoA <=> Succinate. ATP + Succinate + CoA <=> ADP + Orthophosphate + Succinyl-CoA (R00405, EC 6.2.1.5). Catalysed by succinyl-CoA synthetase alpha subunit: ATY39_02555; succinyl-CoA synthetase beta subunit: sucC (ATY39_02550). Alternatively: Succinyl-CoA + Acetate <=> Acetyl-CoA + Succinate (R10343, EC 2.8.3.18). Catalysed by succinyl-CoA:acetate CoA-transferase: ATY39_06250.
5) Succinate <=> Fumarate. Quinone + Succinate <=> Hydroquinone + Fumarate (R02164, EC 1.3.5.1). Catalysed by succinate dehydrogenase flavoprotein subunit: sdhA (ATY39_08780); succinate dehydrogenase iron-sulfur subunit: sdhB (ATY39_08775).
6) Fumarate <=> (S)-Malate. (S)-Malate <=> Fumarate + H2O (R01082, EC 4.2.1.2). Catalysed by fumarate hydratase, class I: ATY39_11100; fumarate hydratase, class II: ATY39_12930.
7) (S)-Malate <=> Oxaloacetate. (S)-Malate + NAD+ <=> Oxaloacetate + NADH + H+ (R00342, EC 1.1.1.37). Catalysed by malate dehydrogenase: ATY39_09050. Alternatively: (S)-Malate + Quinone <=> Oxaloacetate + Hydroquinone (R00361, EC 1.1.5.4). Catalysed by malate dehydrogenase (quinone): ATY39_11370.

Reaction sequence 10:
1) Phosphoenolpyruvate + D-Erythrose 4-phosphate <=> 2-Dehydro-3-deoxy-D-arabino-heptonate 7-phosphate. Phosphoenolpyruvate + D-Erythrose 4-phosphate + H2O <=> 2-Dehydro-3-deoxy-D-arabino-heptonate 7-phosphate + Orthophosphate (R01826, EC 2.5.1.54). Catalysed by 3-deoxy-7-phosphoheptulonate synthase / chorismate mutase: ATY39_09295.
2) 2-Dehydro-3-deoxy-D-arabino-heptonate 7-phosphate <=> 3-Dehydroquinate. 2-Dehydro-3-deoxy-D-arabino-heptonate 7-phosphate <=> 3-Dehydroquinate + Orthophosphate (R03083, EC 4.2.3.4). Catalysed by 3-dehydroquinate synthase: ATY39_03805.
3) 3-Dehydroquinate <=> 3-Dehydroshikimate. 3-Dehydroquinate <=> 3-Dehydroshikimate + H2O (R03084, EC 4.2.1.10). Catalysed by 3-dehydroquinate dehydratase II: ATY39_04860.
4) 3-Dehydroshikimate <=> Shikimate. Shikimate + NADP+ <=> 3-Dehydroshikimate + NADPH + H+ (R02413, EC 1.1.1.25). Catalysed by shikimate dehydrogenase: ATY39_04110.
5) Shikimate <=> Shikimate 3-phosphate. ATP + Shikimate <=> ADP + Shikimate 3-phosphate (R02412, EC 2.7.1.71). Catalysed by shikimate kinase: ATY39_04815.
6) Shikimate 3-phosphate <=> 5-O-(1-Carboxyvinyl)-3-phosphoshikimate. Phosphoenolpyruvate + Shikimate 3-phosphate <=> Orthophosphate + 5-O-(1-Carboxyvinyl)-3-phosphoshikimate (R03460, EC 2.5.1.19). Catalysed by 3-phosphoshikimate 1-carboxyvinyltransferase: ATY39_03825.
7) 5-O-(1-Carboxyvinyl)-3-phosphoshikimate <=> Chorismate. 5-O-(1-Carboxyvinyl)-3-phosphoshikimate <=> Chorismate + Orthophosphate (R01714, EC 4.2.3.5). Catalysed by chorismate synthase: ATY39_03800.

Reaction sequence 11:
1) Oxaloacetate + Acetyl-CoA <=> Citrate. Citrate + CoA <=> Acetyl-CoA + H2O + Oxaloacetate (R00351, EC 2.3.3.5). Catalysed by 2-methylcitrate synthase: ATY39_09060.
2) Citrate <=> Isocitrate. Citrate <=> cis-Aconitate + H2O (R01325, EC 4.2.1.3). Catalysed by aconitate hydratase A / 2-methylisocitrate dehydratase: ATY39_05590. Then: Isocitrate <=> cis-Aconitate + H2O (R01900, EC 4.2.1.3). Catalysed by aconitate hydratase A / 2-methylisocitrate dehydratase: ATY39_05590. Alternatively: Citrate <=> Isocitrate (R01324, EC 4.2.1.3). Catalysed by aconitate hydratase A / 2-methylisocitrate dehydratase: ATY39_05590.
3) Isocitrate <=> 2-Oxoglutarate. Isocitrate + NADP+ <=> Oxalosuccinate + NADPH + H+ (R01899, EC 1.1.1.42). Catalysed by isocitrate dehydrogenase: ATY39_09055. Then: Oxalosuccinate <=> 2-Oxoglutarate + CO2 (R00268, EC 1.1.1.42). Catalysed by isocitrate dehydrogenase: ATY39_09055. Alternatively: Isocitrate + NADP+ <=> 2-Oxoglutarate + CO2 + NADPH + H+ (R00267, EC 1.1.1.42). Catalysed by isocitrate dehydrogenase: ATY39_09055.

Reaction sequence 12:
1) D-Fructose 6-phosphate <=> D-Glucosamine 6-phosphate. L-Glutamine + D-Fructose 6-phosphate <=> L-Glutamate + D-Glucosamine 6-phosphate (R00768, EC 2.6.1.16). Catalysed by glutamine---fructose-6-phosphate transaminase (isomerizing): ATY39_13785.
2) D-Glucosamine 6-phosphate <=> alpha-D-Glucosamine 1-phosphate. alpha-D-Glucosamine 1-phosphate <=> D-Glucosamine 6-phosphate (R02060, EC 5.4.2.10). Catalysed by phosphoglucosamine mutase: ATY39_13795.
3) alpha-D-Glucosamine 1-phosphate <=> N-Acetyl-alpha-D-glucosamine 1-phosphate. Acetyl-CoA + alpha-D-Glucosamine 1-phosphate <=> CoA + N-Acetyl-alpha-D-glucosamine 1-phosphate (R05332, EC 2.3.1.157). Catalysed by bifunctional UDP-N-acetylglucosamine pyrophosphorylase / glucosamine-1-phosphate N-acetyltransferase: glmU (ATY39_15375).
4) N-Acetyl-alpha-D-glucosamine 1-phosphate <=> UDP-N-acetyl-alpha-D-glucosamine. UTP + N-Acetyl-alpha-D-glucosamine 1-phosphate <=> Diphosphate + UDP-N-acetyl-alpha-D-glucosamine (R00416, EC 2.7.7.23). Catalysed by bifunctional UDP-N-acetylglucosamine pyrophosphorylase / glucosamine-1-phosphate N-acetyltransferase: glmU.
5) UDP-N-acetyl-alpha-D-glucosamine <=> UDP-N-acetyl-3-(1-carboxyvinyl)-D-glucosamine. Phosphoenolpyruvate + UDP-N-acetyl-alpha-D-glucosamine <=> UDP-N-acetyl-3-(1-carboxyvinyl)-D-glucosamine + Orthophosphate (R00660, EC 2.5.1.7). Catalysed by UDP-N-acetylglucosamine 1-carboxyvinyltransferase: ATY39_16765, ATY39_16900.
6) UDP-N-acetyl-3-(1-carboxyvinyl)-D-glucosamine <=> UDP-N-acetylmuramate. UDP-N-acetylmuramate + NAD+ <=> UDP-N-acetyl-3-(1-carboxyvinyl)-D-glucosamine + NADH + H+ (R03191, EC 1.3.1.98). Catalysed by UDP-N-acetylmuramate dehydrogenase: murB (ATY39_12740). Alternatively: UDP-N-acetylmuramate + NADP+ <=> UDP-N-acetyl-3-(1-carboxyvinyl)-D-glucosamine + NADPH + H+ (R03192, EC 1.3.1.98). Catalysed by UDP-N-acetylmuramate dehydrogenase: murB.

Reaction sequence 13:
1) Acetyl-CoA + Oxaloacetate <=> Citrate. Reaction R00351 (ATY39_09060), as in step 1 of reaction sequence 11.
2) Citrate <=> cis-Aconitate. Reaction R01325 (ATY39_05590), as in step 2 of reaction sequence 11.
3) cis-Aconitate <=> Isocitrate. Reaction R01900 (ATY39_05590), as in step 2 of reaction sequence 11.
4) Isocitrate <=> Glyoxylate. Isocitrate <=> Succinate + Glyoxylate (R00479, EC 4.1.3.1). Catalysed by isocitrate/methylisocitrate lyase: ATY39_01865.
5) Acetyl-CoA + Glyoxylate <=> (S)-Malate. (S)-Malate + CoA <=> Acetyl-CoA + H2O + Glyoxylate (R00472, EC 2.3.3.9). Catalysed by malate synthase: ATY39_01870.
6) (S)-Malate <=> Oxaloacetate. Reaction R00342 (ATY39_09050), as in step 7 of reaction sequence 9.

Reaction sequence 14:
1) L-Aspartate <=> 4-Phospho-L-aspartate. Reaction R00480 (ATY39_02075, ATY39_08075), as in step 1 of reaction sequence 6.
2) 4-Phospho-L-aspartate <=> L-Aspartate 4-semialdehyde. Reaction R02291 (ATY39_03245), as in step 2 of reaction sequence 6.
3) L-Aspartate 4-semialdehyde <=> L-Homoserine. L-Homoserine + NAD+ <=> L-Aspartate 4-semialdehyde + NADH + H+ (R01773, EC 1.1.1.3). Catalysed by homoserine dehydrogenase: ATY39_16095. Alternatively: L-Homoserine + NADP+ <=> L-Aspartate 4-semialdehyde + NADPH + H+ (R01775, EC 1.1.1.3). Catalysed by homoserine dehydrogenase: ATY39_16095.
4) L-Homoserine <=> O-Phospho-L-homoserine. ATP + L-Homoserine <=> ADP + O-Phospho-L-homoserine (R01771, EC 2.7.1.39). Catalysed by homoserine kinase: ATY39_12810.
5) O-Phospho-L-homoserine <=> L-Threonine. O-Phospho-L-homoserine + H2O <=> L-Threonine + Orthophosphate (R01466, EC 4.2.3.1). Catalysed by threonine synthase: ATY39_12805.

Reaction sequence 15:
1) L-Methionine <=> S-Adenosyl-L-methionine. Orthophosphate + Diphosphate + S-Adenosyl-L-methionine <=> ATP + L-Methionine + H2O (R00177, EC 2.5.1.6). Catalysed by S-adenosylmethionine synthetase: ATY39_05635, ATY39_09485.
2) S-Adenosyl-L-methionine <=> S-Adenosyl-L-homocysteine (R10404, EC 2.1.1.-). Catalysed by putative AdoMet-dependent methyltransferase: ATY39_01135, ATY39_06075.
3) S-Adenosyl-L-homocysteine <=> S-Ribosyl-L-homocysteine. S-Adenosyl-L-homocysteine + H2O <=> S-Ribosyl-L-homocysteine + Adenine (R00194, EC 3.2.2.9). Catalysed by adenosylhomocysteine nucleosidase: ATY39_04080.
4) S-Ribosyl-L-homocysteine <=> L-Homocysteine. S-Ribosyl-L-homocysteine <=> (S)-4,5-Dihydroxypentane-2,3-dione + L-Homocysteine (R01291, EC 4.4.1.21). Catalysed by S-ribosylhomocysteine lyase: ATY39_01130.
5) L-Homocysteine <=> L-Cystathionine. O-Acetyl-L-serine + L-Homocysteine <=> L-Cystathionine + Acetate (R10305, EC 2.5.1.134). Catalysed by cystathionine beta-synthase (O-acetyl-L-serine): ATY39_01125.
6) L-Cystathionine <=> L-Cysteine. L-Cystathionine + H2O <=> L-Cysteine + Ammonia + 2-Oxobutanoate (R01001, EC 4.4.1.1). Catalysed by cystathionine gamma-lyase / homocysteine desulfhydrase: ATY39_01120.

Reaction sequence 16:
1) UDP <=> dUDP. Reaction R02018 (ATY39_16170, ATY39_16175), as in step 7 of reaction sequence 8.
2) dUDP <=> dUTP. Reaction R02331 (ATY39_03790), as in step 8 of reaction sequence 8.
3) dUTP <=> dUMP. dUTP + H2O <=> dUMP + Diphosphate (R02100, EC 3.6.1.23). Catalysed by dUTP diphosphatase: ATY39_08915.
4) dUMP <=> dTMP. dUMP + 5,10-Methylenetetrahydrofolate <=> Dihydrofolate + dTMP (R02101, EC 2.1.1.45). Catalysed by thymidylate synthase: ATY39_07690.
5) dTMP <=> dTDP. ATP + dTMP <=> ADP + dTDP (R02094, EC 2.7.4.9). Catalysed by dTMP kinase: ATY39_15270.
6) dTDP <=> dTTP. ATP + dTDP <=> ADP + dTTP (R02093, EC 2.7.4.6). Catalysed by nucleoside-diphosphate kinase: ATY39_03790.

Reaction sequence 17:
1) IMP <=> Xanthosine 5'-phosphate. IMP + NAD+ + H2O <=> Xanthosine 5'-phosphate + NADH + H+ (R01130, EC 1.1.1.205). Catalysed by IMP dehydrogenase: ATY39_15180.
2) Xanthosine 5'-phosphate <=> GMP. ATP + Xanthosine 5'-phosphate + Ammonia <=> AMP + Diphosphate + GMP (R01230, EC 6.3.5.2). Catalysed by GMP synthase (glutamine-hydrolysing): ATY39_12100. Alternatively: ATP + Xanthosine 5'-phosphate + L-Glutamine + H2O <=> AMP + Diphosphate + GMP + L-Glutamate (R01231, EC 6.3.5.2). Catalysed by GMP synthase (glutamine-hydrolysing): ATY39_12100.
3) GMP <=> GDP. ATP + GMP <=> ADP + GDP (R00332, EC 2.7.4.8). Catalysed by guanylate kinase: ATY39_02355.
4) GDP <=> GTP. ATP + GDP <=> ADP + GTP (R00330, EC 2.7.4.6). Catalysed by nucleoside-diphosphate kinase: ATY39_03790.

Reaction sequence 18:
1) UMP <=> UDP. ATP + UMP <=> ADP + UDP (R00158, EC 2.7.4.22). Catalysed by uridylate kinase: pyrH (ATY39_03130).
2) UDP <=> UTP. ATP + UDP <=> ADP + UTP (R00156, EC 2.7.4.6). Catalysed by nucleoside-diphosphate kinase: ATY39_03790.
3) UTP <=> CTP. ATP + UTP + Ammonia <=> ADP + Orthophosphate + CTP (R00571, EC 6.3.4.2). Catalysed by CTP synthase: ATY39_16740. Alternatively: ATP + UTP + L-Glutamine + H2O <=> ADP + Orthophosphate + CTP + L-Glutamate (R00573, EC 6.3.4.2). Catalysed by CTP synthase: ATY39_16740.
4) CTP <=> CDP. ATP + CDP <=> ADP + CTP (R00570, EC 2.7.4.6). Catalysed by nucleoside-diphosphate kinase: ATY39_03790.

Reaction sequence 19:
1) D-Fructose 6-phosphate + D-Glyceraldehyde 3-phosphate <=> D-Erythrose 4-phosphate + D-Xylulose 5-phosphate (R01067, EC 2.2.1.1). Catalysed by transketolase: ATY39_03490.
2) D-Erythrose 4-phosphate + D-Fructose 6-phosphate <=> Sedoheptulose 7-phosphate + D-Glyceraldehyde 3-phosphate. Sedoheptulose 7-phosphate + D-Glyceraldehyde 3-phosphate <=> D-Erythrose 4-phosphate + D-Fructose 6-phosphate (R08575, EC 2.2.1.2). Catalysed by transaldolase: ATY39_16760.
3) Sedoheptulose 7-phosphate + D-Glyceraldehyde 3-phosphate <=> D-Ribose 5-phosphate + D-Xylulose 5-phosphate (R01641, EC 2.2.1.1). Catalysed by transketolase: ATY39_03490.
4) D-Xylulose 5-phosphate <=> D-Ribulose 5-phosphate. D-Ribulose 5-phosphate <=> D-Xylulose 5-phosphate (R01529, EC 5.1.3.1). Catalysed by ribulose-phosphate 3-epimerase: ATY39_02410.
5) D-Ribulose 5-phosphate <=> D-Ribose 5-phosphate. D-Ribose 5-phosphate <=> D-Ribulose 5-phosphate (R01056, EC 5.3.1.6). Catalysed by ribose 5-phosphate isomerase B: ATY39_16825.

Reaction sequence 20:
1) Pantothenate <=> D-4'-Phosphopantothenate. ATP + Pantothenate <=> ADP + D-4'-Phosphopantothenate (R03018, EC 2.7.1.33). Catalysed by type III pantothenate kinase: ATY39_15470; type II pantothenate kinase: ATY39_08090.
2) D-4'-Phosphopantothenate <=> (R)-4'-Phosphopantothenoyl-L-cysteine. CTP + D-4'-Phosphopantothenate + L-Cysteine <=> CMP + Diphosphate + (R)-4'-Phosphopantothenoyl-L-cysteine (R04231, EC 6.3.2.5). Catalysed by phosphopantothenoylcysteine decarboxylase / phosphopantothenate---cysteine ligase: ATY39_02365.
3) (R)-4'-Phosphopantothenoyl-L-cysteine <=> Pantetheine 4'-phosphate. (R)-4'-Phosphopantothenoyl-L-cysteine <=> Pantetheine 4'-phosphate + CO2 (R03269, EC 4.1.1.36). Catalysed by phosphopantothenoylcysteine decarboxylase / phosphopantothenate---cysteine ligase: ATY39_02365.
4) Pantetheine 4'-phosphate <=> Dephospho-CoA. ATP + Pantetheine 4'-phosphate <=> Diphosphate + Dephospho-CoA (R03035, EC 2.7.7.3). Catalysed by pantetheine-phosphate adenylyltransferase: coaD (ATY39_02115).
5) Dephospho-CoA <=> CoA. ATP + Dephospho-CoA <=> ADP + CoA (R00130, EC 2.7.1.24). Catalysed by dephospho-CoA kinase: ATY39_09020.

Reaction sequence 21:
1) IMP <=> N6-(1,2-Dicarboxyethyl)-AMP. GTP + IMP + L-Aspartate <=> GDP + Orthophosphate + N6-(1,2-Dicarboxyethyl)-AMP (R01135, EC 6.3.4.4). Catalysed by adenylosuccinate synthase: ATY39_15015.
2) N6-(1,2-Dicarboxyethyl)-AMP <=> AMP. N6-(1,2-Dicarboxyethyl)-AMP <=> Fumarate + AMP (R01083, EC 4.3.2.2). Catalysed by adenylosuccinate lyase: ATY39_11970.
3) AMP <=> ADP. ATP + AMP <=> 2 ADP (R00127, EC 2.7.4.3). Catalysed by adenylate kinase: ATY39_14295.
4) ADP <=> ATP. ATP + NDP <=> ADP + Nucleoside triphosphate (R00331, EC 2.7.4.6). Catalysed by nucleoside-diphosphate kinase: ATY39_03790.

Reaction sequence 22:
1) L-Arginine <=> Agmatine. L-Arginine <=> Agmatine + CO2 (R00566, EC 4.1.1.19). Catalysed by arginine decarboxylase: ATY39_05640.
2) Agmatine <=> Putrescine. Agmatine + H2O <=> Putrescine + Urea (R01157, EC 3.5.3.11). Catalysed by agmatinase: ATY39_05655.
3) New starting compound: S-Adenosyl-L-methionine <=> S-Adenosylmethioninamine. S-Adenosyl-L-methionine + H+ <=> S-Adenosylmethioninamine + CO2 (R00178, EC 4.1.1.50). Catalysed by S-adenosylmethionine decarboxylase: ATY39_05645.
4) S-Adenosylmethioninamine + Putrescine <=> Spermidine. S-Adenosylmethioninamine + Putrescine <=> 5'-Methylthioadenosine + Spermidine (R01920, EC 2.5.1.16). Catalysed by spermidine synthase: ATY39_05650.

Reaction sequence 23 (genes listed for only part of it):
1) L-Histidine <=> Urocanate. L-Histidine <=> Urocanate + Ammonia (R01168, EC 4.3.1.3). Catalysed by histidine ammonia-lyase: ATY39_10055.
2) Urocanate <=> 4-Imidazolone-5-propanoate. 4-Imidazolone-5-propanoate <=> Urocanate + H2O (R02914, EC 4.2.1.49). Catalysed by urocanate hydratase: ATY39_10065.
3) 4-Imidazolone-5-propanoate <=> N-Formimino-L-glutamate. 4-Imidazolone-5-propanoate + H2O <=> N-Formimino-L-glutamate (R02288, EC 3.5.2.7). Catalysed by imidazolonepropionase: ATY39_10060.
4) N-Formimino-L-glutamate <=> N-Formyl-L-glutamate. Reaction R02286.
5) N-Formyl-L-glutamate <=> L-Glutamate. Reaction R00525.
  Alternative to steps 4-5: N-Formimino-L-glutamate <=> L-Glutamate. N-Formimino-L-glutamate + H2O <=> L-Glutamate + Formamide (R02285, EC 3.5.3.8). Catalysed by formiminoglutamase: ATY39_07130.

Reaction sequence 24:
1) Glycine + Lipoylprotein <=> [Protein]-S8-aminomethyldihydrolipoyllysine + CO2 (R03425, EC 1.4.4.2). Catalysed by glycine cleavage system P protein (glycine dehydrogenase) subunit 1: ATY39_04825; glycine cleavage system P protein (glycine dehydrogenase) subunit 2: ATY39_04830.
2) [Protein]-S8-aminomethyldihydrolipoyllysine + Tetrahydrofolate <=> Dihydrolipoylprotein + 5,10-Methylenetetrahydrofolate + Ammonia (R04125, EC 2.1.2.10). Catalysed by glycine cleavage system T protein (aminomethyltransferase): ATY39_04820.
3) Dihydrolipoylprotein <=> Lipoylprotein. Dihydrolipoylprotein + NAD+ <=> Lipoylprotein + NADH + H+ (R03815, EC 1.8.1.4). Catalysed by dihydrolipoyl dehydrogenase: ATY39_01280, ATY39_01925, ATY39_05000.
4) From the substrate of step 2: Glycine + Tetrahydrofolate <=> Ammonia + 5,10-Methylenetetrahydrofolate. Glycine + Tetrahydrofolate + NAD+ <=> 5,10-Methylenetetrahydrofolate + Ammonia + CO2 + NADH + H+ (R01221, EC 1.4.1.27). Catalysed by glycine cleavage system P protein (glycine dehydrogenase) subunit 1: ATY39_04825; glycine cleavage system P protein (glycine dehydrogenase) subunit 2: ATY39_04830; dihydrolipoyl dehydrogenase: ATY39_01280, ATY39_01925, ATY39_05000; glycine cleavage system T protein (aminomethyltransferase): ATY39_04820; glycine cleavage system H protein: ATY39_09990.

Reaction sequence 25 (genes listed for only part of it):
1) Acetyl-CoA <=> Malonyl-CoA. ATP + Acetyl-CoA + HCO3- <=> ADP + Orthophosphate + Malonyl-CoA (R00742, EC 6.4.1.2). Catalysed by acetyl-CoA carboxylase, biotin carboxylase subunit: ATY39_04590, ATY39_04910; acetyl-CoA carboxylase carboxyl transferase subunit alpha: ATY39_09085; acetyl-CoA carboxylase carboxyl transferase subunit beta: ATY39_09090; acetyl-CoA carboxylase biotin carboxyl carrier protein: ATY39_04595, ATY39_04905.
2) Malonyl-CoA <=> Malonyl-[acyl-carrier protein]. Malonyl-CoA + Acyl-carrier protein <=> CoA + Malonyl-[acyl-carrier protein] (R01626, EC 2.3.1.39). Catalysed by [acyl-carrier-protein] S-malonyltransferase: ATY39_02460.
3) From the substrate of step 1: Acetyl-CoA <=> Acetyl-[acyl-carrier protein]. Reaction R01624.
4) Acetyl-[acyl-carrier protein] + Malonyl-[acyl-carrier protein] <=> Acetoacetyl-[acp]. Reaction R04355 (ATY39_01480, ATY39_16370), as in step 1 of reaction sequence 1.
  Alternative to steps 3-4: Acetyl-CoA + Malonyl-[acyl-carrier protein] <=> Acetoacetyl-[acp]. Acetyl-CoA + Malonyl-[acyl-carrier protein] <=> Acetoacetyl-[acp] + CoA + CO2 (R10707, EC 2.3.1.180). Catalysed by 3-oxoacyl-[acyl-carrier-protein] synthase III: ATY39_01475, ATY39_08985.

Reaction sequence 26:
1) L-Ornithine <=> L-Glutamate 5-semialdehyde. L-Ornithine + 2-Oxoglutarate <=> L-Glutamate 5-semialdehyde + L-Glutamate (R00667, EC 2.6.1.13). Catalysed by ornithine--oxo-acid transaminase: rocD (ATY39_09725).
2) L-Glutamate 5-semialdehyde <=> (S)-1-Pyrroline-5-carboxylate. L-Glutamate 5-semialdehyde <=> (S)-1-Pyrroline-5-carboxylate + H2O (R03314). Non-enzymatic.
3) (S)-1-Pyrroline-5-carboxylate <=> L-Proline. L-Proline + NAD+ <=> (S)-1-Pyrroline-5-carboxylate + NADH + H+ (R01248, EC 1.5.1.2). Catalysed by pyrroline-5-carboxylate reductase: ATY39_05410. Alternatively: L-Proline + NADP+ <=> (S)-1-Pyrroline-5-carboxylate + NADPH + H+ (R01251, EC 1.5.1.2). Catalysed by pyrroline-5-carboxylate reductase: ATY39_05410.
4) L-Proline <=> (S)-1-Pyrroline-5-carboxylate. L-Proline + Quinone <=> (S)-1-Pyrroline-5-carboxylate + Hydroquinone (R01253, EC 1.5.5.2). Catalysed by proline dehydrogenase: ATY39_12150.

Reaction sequence 27:
1) 5-(2-Hydroxyethyl)-4-methylthiazole <=> 4-Methyl-5-(2-phosphooxyethyl)thiazole. ATP + 5-(2-Hydroxyethyl)-4-methylthiazole <=> ADP + 4-Methyl-5-(2-phosphooxyethyl)thiazole (R04448, EC 2.7.1.50). Catalysed by hydroxyethylthiazole kinase: ATY39_13155.
2) New starting compound: 4-Amino-5-hydroxymethyl-2-methylpyrimidine <=> 4-Amino-2-methyl-5-(phosphooxymethyl)pyrimidine. ATP + 4-Amino-5-hydroxymethyl-2-methylpyrimidine <=> ADP + 4-Amino-2-methyl-5-(phosphooxymethyl)pyrimidine (R03471, EC 2.7.1.49). Catalysed by hydroxymethylpyrimidine/phosphomethylpyrimidine kinase: ATY39_13150.
3) 4-Amino-2-methyl-5-(phosphooxymethyl)pyrimidine <=> 4-Amino-5-hydroxymethyl-2-methylpyrimidine diphosphate. ATP + 4-Amino-2-methyl-5-(phosphooxymethyl)pyrimidine <=> ADP + 4-Amino-5-hydroxymethyl-2-methylpyrimidine diphosphate (R04509, EC 2.7.4.7). Catalysed by hydroxymethylpyrimidine/phosphomethylpyrimidine kinase: ATY39_13150.
4) 4-Amino-5-hydroxymethyl-2-methylpyrimidine diphosphate + 4-Methyl-5-(2-phosphooxyethyl)thiazole <=> Thiamin monophosphate. 4-Amino-5-hydroxymethyl-2-methylpyrimidine diphosphate + 4-Methyl-5-(2-phosphooxyethyl)thiazole <=> Diphosphate + Thiamin monophosphate (R03223, EC 2.5.1.3). Catalysed by thiamine-phosphate pyrophosphorylase: thiE (ATY39_13145).

Reaction sequence 28:
1) Pyruvate + Thiamin diphosphate => 2-(alpha-Hydroxyethyl)thiamine diphosphate. Pyruvate + Thiamin diphosphate <=> 2-(alpha-Hydroxyethyl)thiamine diphosphate + CO2 (R00014, EC 1.2.4.1, 2.2.1.6). Catalysed by pyruvate dehydrogenase E1 component subunit alpha: ATY39_01910; pyruvate dehydrogenase E1 component subunit beta: ATY39_01915; acetolactate synthase I/II/III large subunit: ATY39_14915.
2) 2-(alpha-Hydroxyethyl)thiamine diphosphate + Enzyme N6-(lipoyl)lysine <=> [Dihydrolipoyllysine-residue acetyltransferase] S-acetyldihydrolipoyllysine + Thiamin diphosphate (R03270, EC 1.2.4.1). Catalysed by pyruvate dehydrogenase E1 component subunit alpha: ATY39_01910; pyruvate dehydrogenase E1 component subunit beta: ATY39_01915.
3) [Dihydrolipoyllysine-residue acetyltransferase] S-acetyldihydrolipoyllysine => Acetyl-CoA + Enzyme N6-(dihydrolipoyl)lysine. Acetyl-CoA + Enzyme N6-(dihydrolipoyl)lysine <=> CoA + [Dihydrolipoyllysine-residue acetyltransferase] S-acetyldihydrolipoyllysine (R02569, EC 2.3.1.12). Catalysed by pyruvate dehydrogenase E2 component (dihydrolipoyllysine-residue acetyltransferase): ATY39_01920.
  Alternative to steps 1-3: Pyruvate <=> Acetyl-CoA. Pyruvate + CoA + NAD+ <=> Acetyl-CoA + CO2 + NADH + H+ (R00209, EC 1.2.1.104). Catalysed by pyruvate dehydrogenase E1 component subunit alpha: ATY39_01910; pyruvate dehydrogenase E1 component subunit beta: ATY39_01915; dihydrolipoyl dehydrogenase: ATY39_01280, ATY39_01925, ATY39_05000; pyruvate dehydrogenase E2 component (dihydrolipoyllysine-residue acetyltransferase): ATY39_01920. Alternatively: 2 Reduced ferredoxin + Acetyl-CoA + CO2 + 2 H+ <=> 2 Oxidized ferredoxin + Pyruvate + CoA (R01196, EC 1.2.7.11). Catalysed by 2-oxoglutarate/2-oxoacid ferredoxin oxidoreductase subunit alpha: ATY39_03350; 2-oxoglutarate/2-oxoacid ferredoxin oxidoreductase subunit beta: ATY39_03355.
4) Enzyme N6-(dihydrolipoyl)lysine <=> Enzyme N6-(lipoyl)lysine. Reaction R07618 (ATY39_01280, ATY39_01925, ATY39_05000), as in step 3 of reaction sequence 9.

Reaction sequence 29:
1) Phosphatidate <=> CDP-diacylglycerol. CTP + Phosphatidate <=> Diphosphate + CDP-diacylglycerol (R01799, EC 2.7.7.41). Catalysed by phosphatidate cytidylyltransferase: ATY39_03145.
2) CDP-diacylglycerol <=> Phosphatidylserine. CDP-diacylglycerol + L-Serine <=> CMP + Phosphatidylserine (R01800, EC 2.7.8.8). Catalysed by CDP-diacylglycerol---serine O-phosphatidyltransferase: ATY39_04090.
3) Phosphatidylserine <=> Phosphatidylethanolamine. Phosphatidylserine <=> Phosphatidylethanolamine + CO2 (R02055, EC 4.1.1.65). Catalysed by phosphatidylserine decarboxylase: ATY39_04095.

Reaction sequence 30:
1) Carbamoyl phosphate + L-Ornithine <=> L-Citrulline. Carbamoyl phosphate + L-Ornithine <=> Orthophosphate + L-Citrulline (R01398, EC 2.1.3.3). Catalysed by ornithine carbamoyltransferase: ATY39_08905.
2) L-Citrulline + L-Aspartate <=> N-(L-Arginino)succinate. ATP + L-Citrulline + L-Aspartate <=> AMP + Diphosphate + N-(L-Arginino)succinate (R01954, EC 6.3.4.5). Catalysed by argininosuccinate synthase: ATY39_05425.
3) N-(L-Arginino)succinate <=> L-Arginine + Fumarate. N-(L-Arginino)succinate <=> Fumarate + L-Arginine (R01086, EC 4.3.2.1). Catalysed by argininosuccinate lyase: ATY39_05430.

Reaction sequence 31:
1) Octanoyl-[acp] <=> [Glycine cleavage system H]-N6-octanoyl-L-lysine. Octanoyl-[acp] + Glycine cleavage system H <=> [Glycine cleavage system H]-N6-octanoyl-L-lysine + Acyl-carrier protein (R12428, EC 2.3.1.181). Catalysed by lipoyl(octanoyl) transferase: ATY39_04840.
2) [Glycine cleavage system H]-N6-octanoyl-L-lysine <=> Dihydrolipoylprotein. [Glycine cleavage system H]-N6-octanoyl-L-lysine + [Fe-S] cluster scaffold protein carrying a [4Fe-4S]2+ cluster + 2 S-Adenosyl-L-methionine + 2 Reduced [2Fe-2S] ferredoxin + 8 H+ <=> Dihydrolipoylprotein + [Fe-S] cluster scaffold protein + 2 Hydrogen sulfide + 4 Fe2+ + 2 L-Methionine + 2 5'-Deoxyadenosine + 2 Oxidized [2Fe-2S] ferredoxin (R12424, EC 2.8.1.8). Catalysed by lipoyl synthase: ATY39_09875.
3) Dihydrolipoylprotein <=> Enzyme N6-(dihydrolipoyl)lysine. Dihydrolipoylprotein + Lipoyl-carrier protein E2 <=> Glycine cleavage system H + Enzyme N6-(dihydrolipoyl)lysine (R12432, EC 2.3.1.204). Catalysed by lipoyl-[GcvH]:protein N-lipoyltransferase: ATY39_16580.

Reaction sequence 32:
1) L-Serine <=> O-Acetyl-L-serine. L-Serine + Acetyl-CoA <=> O-Acetyl-L-serine + CoA (R00586, EC 2.3.1.30). Catalysed by serine O-acetyltransferase: ATY39_14500.
2) O-Acetyl-L-serine + Hydrogen sulfide <=> L-Cysteine. O-Acetyl-L-serine + Hydrogen sulfide <=> L-Cysteine + Acetate (R00897, EC 2.5.1.47). Catalysed by cysteine synthase: ATY39_11235, ATY39_15480.

Reaction sequence 33 (genes listed for only part of it):
1) 5-Phospho-alpha-D-ribose 1-diphosphate + L-Glutamine <=> 5-Phosphoribosylamine. 5-Phosphoribosylamine + Diphosphate + L-Glutamate <=> L-Glutamine + 5-Phospho-alpha-D-ribose 1-diphosphate + H2O (R01072, EC 2.4.2.14). Catalysed by amidophosphoribosyltransferase: ATY39_01665.
2) 5-Phosphoribosylamine <=> 5'-Phosphoribosylglycinamide. ATP + 5-Phosphoribosylamine + Glycine <=> ADP + Orthophosphate + 5'-Phosphoribosylglycinamide (R04144, EC 6.3.4.13). Catalysed by phosphoribosylamine---glycine ligase: ATY39_01685.
3) 5'-Phosphoribosylglycinamide <=> 5'-Phosphoribosyl-N-formylglycinamide. 10-Formyltetrahydrofolate + 5'-Phosphoribosylglycinamide <=> Tetrahydrofolate + 5'-Phosphoribosyl-N-formylglycinamide (R04325, EC 2.1.2.2). Catalysed by phosphoribosylglycinamide formyltransferase 1: ATY39_01675.
4) 5'-Phosphoribosyl-N-formylglycinamide <=> 2-(Formamido)-N1-(5'-phosphoribosyl)acetamidine. ATP + 5'-Phosphoribosyl-N-formylglycinamide + L-Glutamine + H2O <=> ADP + Orthophosphate + 2-(Formamido)-N1-(5'-phosphoribosyl)acetamidine + L-Glutamate (R04463, EC 6.3.5.3). Catalysed by phosphoribosylformylglycinamidine synthase subunit PurS: ATY39_01650; phosphoribosylformylglycinamidine synthase subunit PurQ / glutaminase: ATY39_01655; phosphoribosylformylglycinamidine synthase subunit PurL: ATY39_01660.
5) 2-(Formamido)-N1-(5'-phosphoribosyl)acetamidine <=> Aminoimidazole ribotide. ATP + 2-(Formamido)-N1-(5'-phosphoribosyl)acetamidine <=> ADP + Orthophosphate + Aminoimidazole ribotide (R04208, EC 6.3.3.1). Catalysed by phosphoribosylformylglycinamidine cyclo-ligase: ATY39_01670.
6) Aminoimidazole ribotide <=> 5-Carboxyamino-1-(5-phospho-D-ribosyl)imidazole. ATP + Aminoimidazole ribotide + HCO3- <=> ADP + Orthophosphate + 5-Carboxyamino-1-(5-phospho-D-ribosyl)imidazole (R07404, EC 6.3.4.18). Catalysed by 5-(carboxyamino)imidazole ribonucleotide synthase: ATY39_01640.
7) 5-Carboxyamino-1-(5-phospho-D-ribosyl)imidazole <=> 1-(5-Phospho-D-ribosyl)-5-amino-4-imidazolecarboxylate (R07405, EC 5.4.99.18). Catalysed by 5-(carboxyamino)imidazole ribonucleotide mutase: ATY39_01635.
8) 1-(5-Phospho-D-ribosyl)-5-amino-4-imidazolecarboxylate <=> 1-(5'-Phosphoribosyl)-5-amino-4-(N-succinocarboxamide)-imidazole. Reaction R04591.
9) 1-(5'-Phosphoribosyl)-5-amino-4-(N-succinocarboxamide)-imidazole <=> 1-(5'-Phosphoribosyl)-5-amino-4-imidazolecarboxamide. 1-(5'-Phosphoribosyl)-5-amino-4-(N-succinocarboxamide)-imidazole <=> Fumarate + 1-(5'-Phosphoribosyl)-5-amino-4-imidazolecarboxamide (R04559, EC 4.3.2.2). Catalysed by adenylosuccinate lyase: ATY39_11970.
10) 1-(5'-Phosphoribosyl)-5-amino-4-imidazolecarboxamide <=> 1-(5'-Phosphoribosyl)-5-formamido-4-imidazolecarboxamide. 10-Formyltetrahydrofolate + 1-(5'-Phosphoribosyl)-5-amino-4-imidazolecarboxamide <=> Tetrahydrofolate + 1-(5'-Phosphoribosyl)-5-formamido-4-imidazolecarboxamide (R04560, EC 2.1.2.3). Catalysed by phosphoribosylaminoimidazolecarboxamide formyltransferase / IMP cyclohydrolase: purH (ATY39_01680).
11) 1-(5'-Phosphoribosyl)-5-formamido-4-imidazolecarboxamide <=> IMP. IMP + H2O <=> 1-(5'-Phosphoribosyl)-5-formamido-4-imidazolecarboxamide (R01127, EC 3.5.4.10). Catalysed by phosphoribosylaminoimidazolecarboxamide formyltransferase / IMP cyclohydrolase: purH.

Reaction sequence 34 (genes listed for only part of it):
1) alpha-D-Glucose <=> alpha-D-Glucose 6-phosphate. Reaction R01786 or R02189 or R09085.
2) alpha-D-Glucose 6-phosphate <=> D-Fructose 6-phosphate (R13199, EC 5.3.1.9). Catalysed by glucose-6-phosphate isomerase: ATY39_10190.
3) D-Fructose 6-phosphate <=> D-Fructose 1,6-bisphosphate. ATP + D-Fructose 6-phosphate <=> ADP + D-Fructose 1,6-bisphosphate (R00756, EC 2.7.1.11). Catalysed by 6-phosphofructokinase 1: ATY39_09080.
4) D-Fructose 1,6-bisphosphate <=> Glycerone phosphate + D-Glyceraldehyde 3-phosphate. Reaction R01068 (ATY39_16755), as in step 7 of reaction sequence 5.
5) Glycerone phosphate <=> D-Glyceraldehyde 3-phosphate. Reaction R01015 (tpiA), as in step 6 of reaction sequence 5.
6) D-Glyceraldehyde 3-phosphate <=> 3-Phospho-D-glyceroyl phosphate. Reaction R01061 (ATY39_10305, ATY39_09015), as in step 5 of reaction sequence 5. Alternatively: Reaction R01063 (ATY39_09015), as in step 5 of reaction sequence 5.
7) 3-Phospho-D-glyceroyl phosphate <=> 3-Phospho-D-glycerate. Reaction R01512 (pgk), as in step 4 of reaction sequence 5.

This pathway is Metabolic pathways - Rummeliibacillus stabekisii.
KEGG pathway rst01100
